One subsystem of Model exported by TranSyT software (merlin-sysbio/kb_transyt), a genome-scale metabolic model of Escherichia coli str. K-12 substr. MG1655: 1584 reactions and 575 genes (part 1 of 7).
The model file names no subsystems; reactions are grouped by the subsystem or pathway that their identifiers have in BiGG, VMH, KEGG or MetaCyc, so a group may be only a fragment of its pathway.

reaction | equation | compartment | EC | gene rule | PMID
TO1100138 | D-Mannose [external] + Na+ [external] -> D-Mannose [internal] + Na+ [internal] | several | - | yihP [b3877] or yidK [b3679] | -
TI0000428 | 2-Oxopropanal [internal] -> 2-Oxopropanal [external] | several | - | ompF [b0929] | -
TR0000428 | 2-Oxopropanal [internal] <-> 2-Oxopropanal [external] | several | - | ompF [b0929] or phoE [b0241] or ompC [b2215] | -
TI0000415 | Quinol [internal] -> Quinol [external] | several | - | ompF [b0929] | -
TR0000415 | Quinol [internal] <-> Quinol [external] | several | - | ompF [b0929] or phoE [b0241] or ompC [b2215] | -
TR0000956 | 1-(2-carboxyphenylamino)-1-deoxyribulose 5-phosphate [internal] <-> 1-(2-carboxyphenylamino)-1-deoxyribulose 5-phosphate [external] | several | - | ompF [b0929] or phoE [b0241] or ompC [b2215] | -
TO1000309 | H+ [external] + XAN [external] -> H+ [internal] + XAN [internal] | several | - | uacT [b2888] or xanP [b3654] or xanQ [b2882] | -
TR1000309 | H+ [external] + XAN [external] <-> H+ [internal] + XAN [internal] | several | - | rutG [b1006] | -
TI0008374 | alpha-Mannosylglycerate [internal] -> alpha-Mannosylglycerate [external] | several | - | ompF [b0929] | -
TR0008374 | alpha-Mannosylglycerate [internal] <-> alpha-Mannosylglycerate [external] | several | - | ompF [b0929] or phoE [b0241] or ompC [b2215] | -
TI0000408 | Pantoate [internal] -> Pantoate [external] | several | - | ompF [b0929] | -
TR0000408 | Pantoate [internal] <-> Pantoate [external] | several | - | ompF [b0929] or phoE [b0241] or ompC [b2215] | -
TO1102784 | 2,3-Dioxo-L-gulonate [external] + Na+ [external] -> Na+ [internal] + 2,3-Dioxo-L-gulonate [internal] | several | - | yiaM [b3577] and yiaN [b3578] and yiaO [b3579] | -
TO1000781 | 5-Dehydrogluconate [external] + H+ [external] -> H+ [internal] + 5-Dehydrogluconate [internal] | several | - | yjhF [b4296] or idnT [b4265] or gntT [b3415] or gntU [b4476] | -
TO0015576 | undecaprenyl phosphate-4-amino-4-deoxy-L-arabinose [external] -> undecaprenyl phosphate-4-amino-4-deoxy-L-arabinose [internal] | several | - | arnF [b2258] and arnE [b4544] | -
TI0002654 | 4-Methyl-5--2-phosphoethyl-thiazole [internal] -> 4-Methyl-5--2-phosphoethyl-thiazole [external] | several | - | ompF [b0929] | -
TR0002654 | 4-Methyl-5--2-phosphoethyl-thiazole [internal] <-> 4-Methyl-5--2-phosphoethyl-thiazole [external] | several | - | ompF [b0929] or phoE [b0241] or ompC [b2215] | -
TR0000521 | dTDP-4-oxo-6-deoxy-D-glucose [internal] <-> dTDP-4-oxo-6-deoxy-D-glucose [external] | several | - | ompF [b0929] or phoE [b0241] or ompC [b2215] | -
TI0000464 | alpha-Tolualdehyde [internal] -> alpha-Tolualdehyde [external] | several | - | ompF [b0929] | -
TR0000464 | alpha-Tolualdehyde [internal] <-> alpha-Tolualdehyde [external] | several | - | ompF [b0929] or phoE [b0241] or ompC [b2215] | -
TI0002636 | 4-Methyl-5--2-hydroxyethyl-thiazole [internal] -> 4-Methyl-5--2-hydroxyethyl-thiazole [external] | several | - | ompF [b0929] | -
TR0002636 | 4-Methyl-5--2-hydroxyethyl-thiazole [internal] <-> 4-Methyl-5--2-hydroxyethyl-thiazole [external] | several | - | ompF [b0929] or phoE [b0241] or ompC [b2215] | -
TI0000450 | Methyl sulfide [internal] -> Methyl sulfide [external] | several | - | ompF [b0929] | -
TR0000450 | Methyl sulfide [internal] <-> Methyl sulfide [external] | several | - | ompF [b0929] or phoE [b0241] or ompC [b2215] | -
TO1100154 | Na+ [external] + Xylose [external] -> Na+ [internal] + Xylose [internal] | several | - | xylE [b4031] or galP [b2943] or araE [b2841] or yihP [b3877] or yidK [b3679] | -
TR1000396 | L-Rhamnose [external] + H+ [external] <-> H+ [internal] + L-Rhamnose [internal] | several | - | rhaT [b3907] | -
TO1000751 | H+ [external] + L-Fucose [external] -> H+ [internal] + L-Fucose [internal] | several | - | yihP [b3877] | -
TR1000751 | H+ [external] + L-Fucose [external] <-> H+ [internal] + L-Fucose [internal] | several | - | fucP [b2801] | -
TR1100751 | Na+ [external] + L-Fucose [external] <-> Na+ [internal] + L-Fucose [internal] | several | - | fucP [b2801] | -
TI0000441 | (CH3)3N [internal] -> (CH3)3N [external] | several | - | ompF [b0929] | -
TR0000441 | (CH3)3N [internal] <-> (CH3)3N [external] | several | - | ompF [b0929] or phoE [b0241] or ompC [b2215] | -
TO1100164 | Na+ [external] + Glucuronate [external] -> Glucuronate [internal] + Na+ [internal] | several | - | exuT [b3093] | -
TO3000836 | ATP [internal] + H2O [internal] + Thiamin [external] -> Thiamin [internal] + H+ [internal] + Phosphate [internal] + ADP [internal] | several | - | (thiP [b0067] and thiQ [b0066] and thiB [b0068]) or (btuC [b1711] and btuF [b0158] and btuD [b1709]) | -
TR0000971 | Na+ [internal] <-> Na+ [external] | several | - | ybhM [b0787] or hscA [b2526] or pppA [b2972] or yneE [b1520] or ompF [b0929] or phoE [b0241] or ompC [b2215] or dnaK [b0014] or yccA [b0970] | -
TO3000838 | ATP [internal] + Ferroxamine [external] + H2O [internal] -> H+ [internal] + Phosphate [internal] + ADP [internal] + Ferroxamine [internal] | several | - | fhuC [b0151] and fhuB [b0153] and fhuD [b0152] | -
TI2903649 | Phosphate [internal] + D-glucose-6-phosphate [external] -> Phosphate [external] + D-glucose-6-phosphate [internal] | several | - | glpT [b2240] or uhpC [b3667] | -
TR2900123 | Phosphate [internal] + D-glucose-6-phosphate [external] <-> Phosphate [external] + D-glucose-6-phosphate [internal] | several | - | uhpT [b3666] | -
TO0000971 | Na+ [external] -> Na+ [internal] | several | - | (tolR [b0738] and tolQ [b0737]) or mscL [b3291] or mdtK [b1663] or ompF [b0929] or yicG [b3646] or lamB [b4036] or yadS [b0157] | -
TI0000811 | (CH3)3NO [internal] -> (CH3)3NO [external] | several | - | ompF [b0929] | -
TR0000811 | (CH3)3NO [internal] <-> (CH3)3NO [external] | several | - | ompF [b0929] or phoE [b0241] or ompC [b2215] | -
TR0004918 | D-Glycero-D-manno-heptose7-phosphate [internal] <-> D-Glycero-D-manno-heptose7-phosphate [external] | several | - | ompF [b0929] or phoE [b0241] or ompC [b2215] | -
TZ2900069 | H+ [external] + K+ [internal] -> H+ [internal] + K+ [external] | several | - | (kefC [b0047] and kefF [b0046]) or (kefB [b3350] and kefG [b3351]) or mdfA [b0842] or chaA [b1216] or mdtM [b4337] or zitB [b0752] | -
TZ2900002 | H+ [internal] + Na+ [external] <-> Na+ [internal] + H+ [external] | several | - | yjcE [b4065] or cvrA [b1191] | -
TZ2900004 | 2 Na+ [internal] + 3 H+ [external] <-> 3 H+ [internal] + 2 Na+ [external] | several | - | nhaB [b1186] | -
TZ2900009 | 2 H+ [external] + K+ [internal] <-> 2 H+ [internal] + K+ [external] | several | - | mdfA [b0842] or mdtM [b4337] | -
TO1015380 | 5'-deoxyribose [external] + H+ [external] -> 5'-deoxyribose [internal] + H+ [internal] | several | - | yihP [b3877] | -
TR1002511 | Bis(5'-adenosyl) pentaphosphate [external] + H+ [internal] <-> Bis(5'-adenosyl) pentaphosphate [internal] + H+ [external] | several | - | nupC [b2393] | -
TR0002511 | Bis(5'-adenosyl) pentaphosphate [external] <-> Bis(5'-adenosyl) pentaphosphate [internal] | several | - | yfeN [b2408] | -
TR1102511 | Bis(5'-adenosyl) pentaphosphate [external] + Na+ [external] <-> Bis(5'-adenosyl) pentaphosphate [internal] + Na+ [internal] | several | - | nupC [b2393] | -
TO1100105 | Na+ [external] + D-Ribose [external] -> Na+ [internal] + D-Ribose [internal] | several | - | yihP [b3877] or yidK [b3679] | -
TO0000924 | AppppA [external] -> AppppA [internal] | several | - | tsx [b0411] | -
TR1000924 | AppppA [external] + H+ [internal] <-> AppppA [internal] + H+ [external] | several | - | nupC [b2393] | -
TR0000924 | AppppA [external] <-> AppppA [internal] | several | - | yfeN [b2408] | -
TR1100924 | AppppA [external] + Na+ [external] <-> AppppA [internal] + Na+ [internal] | several | - | nupC [b2393] | -
TR1103279 | Deoxyinosine [external] + Na+ [external] <-> Na+ [internal] + Deoxyinosine [internal] | several | - | nupC [b2393] | -
TR0003279 | Deoxyinosine [external] <-> Deoxyinosine [internal] | several | - | yfeN [b2408] | -
TR1003279 | Deoxyinosine [external] + H+ [internal] <-> H+ [external] + Deoxyinosine [internal] | several | - | nupC [b2393] | -
TZ2900010 | Na+ [internal] + 2 H+ [external] <-> 2 H+ [internal] + Na+ [external] | several | - | nhaA [b0019] or mdfA [b0842] or mdtM [b4337] | -
TR0000116 | Methanol [internal] <-> Methanol [external] | several | - | ompF [b0929] or phoE [b0241] or ompC [b2215] | -
TZ2900024 | Na+ [internal] + H+ [external] -> H+ [internal] + Na+ [external] | several | - | mdfA [b0842] or chaA [b1216] or mdtM [b4337] | -
TR0000103 | PRPP [internal] <-> PRPP [external] | several | - | ompF [b0929] or phoE [b0241] or ompC [b2215] | -
TO1015390 | N-Acetyl-D-galactosamine 1-phosphate [external] + H+ [external] -> H+ [internal] + N-Acetyl-D-galactosamine 1-phosphate [internal] | several | - | yihP [b3877] | -
TR0001011 | Butanal [internal] <-> Butanal [external] | several | - | ompF [b0929] or phoE [b0241] or ompC [b2215] | -
TR0000169 | 3-Phosphoglycerate [internal] <-> 3-Phosphoglycerate [external] | several | - | ompF [b0929] or phoE [b0241] or ompC [b2215] | -
TR0000168 | 2,3-Dihydroxybenzoate [internal] <-> 2,3-Dihydroxybenzoate [external] | several | - | ompF [b0929] or phoE [b0241] or ompC [b2215] | -
TO1100924 | AppppA [external] + Na+ [external] -> AppppA [internal] + Na+ [internal] | several | - | nupX [b2161] | -
TR6900006 | NADH [internal] + NADP [internal] + H+ [external] <-> NADPH [internal] + H+ [internal] + NAD [internal] | several | - | pntB [b1602] and pntA [b1603] | -
TR0000152 | Agmatine [internal] <-> Agmatine [external] | several | - | ompF [b0929] or phoE [b0241] or ompC [b2215] | -
TR2900127 | L-Arginine [external] + Agmatine [internal] <-> Agmatine [external] + L-Arginine [internal] | several | - | adiC [b4115] | -
TI2000051 | L-Arginine [internal] + H+ [external] -> L-Arginine [external] + H+ [internal] | several | - | ydgI [b1605] or rhtC [b3823] | -
TO2902872 | L-Arginine [external] + Agmatine [internal] -> Agmatine [external] + L-Arginine [internal] | several | - | ydgI [b1605] | -
TI0000051 | L-Arginine [internal] -> L-Arginine [external] | several | - | yedA [b1959] or ompF [b0929] or lysO [b0874] or ychE [b1242] or yddG [b1473] | -
TR1000051 | L-Arginine [external] + H+ [external] <-> H+ [internal] + L-Arginine [internal] | several | - | ansP [b1453] | -
TR0000051 | L-Arginine [internal] <-> L-Arginine [external] | several | - | ompF [b0929] or phoE [b0241] or ompC [b2215] | -
TO1000051 | L-Arginine [external] + H+ [external] -> H+ [internal] + L-Arginine [internal] | several | - | cyuP [b3110] or mmuP [b0260] or yqeG [b2845] or yhjV [b3539] or lysP [b2156] or ybaT [b0486] | -
TR2000051 | L-Arginine [internal] + H+ [external] <-> L-Arginine [external] + H+ [internal] | several | - | ydgI [b1605] or yahN [b0328] or adiC [b4115] | -
TO3000155 | L-Arginine [external] + ATP [internal] + H2O [internal] -> H+ [internal] + ADP [internal] + L-Arginine [internal] + Phosphate [internal] | several | - | (artP [b0864] and artI [b0863] and artQ [b0862] and artM [b0861] and artJ [b0860]) or (hisJ [b2309] and hisP [b2306] and hisM [b2307] and hisQ [b2308] and argT [b2310]) or (hisP [b2306] and hisM [b2307] and hisQ [b2308] and argT [b2310]) or (hisP [b2306] and tcyL [b1918]) or (hisP [b2306] and hisM [b2307] and artQ [b0862] and artJ [b0860]) or (gltI [b0655] and gltJ [b0654] and gltK [b0653] and gltL [b0652]) | -
TI1000051 | H+ [internal] + L-Arginine [internal] -> L-Arginine [external] + H+ [external] | several | - | argO [b2923] | -
TR6900003 | NADH [internal] + 5 H+ [internal] + Ubiquinone-8 [internal] <-> NAD [internal] + 4 H+ [external] + Ubiquinol-8 [internal] | several | - | nuoH [b2282] and nuoG [b2283] and nuoF [b2284] and nuoE [b2285] and nuoJ [b2280] and nuoI [b2281] and nuoK [b2279] and nuoC [b2286] and nuoN [b2276] and nuoB [b2287] and nuoA [b2288] and nuoM [b2277] and nuoL [b2278] | -
TZ4900059 | GLUM [external] + Phosphoenolpyruvate [internal] -> Pyruvate [internal] + D-Glucosamine phosphate [internal] | several | - | manX [b1817] and manY [b1818] and manZ [b1819] and ptsH [b2415] and ptsI [b2416] | -
TI0000020 | Pyruvate [internal] -> Pyruvate [external] | several | - | ompF [b0929] | -
TR0000020 | Pyruvate [external] <-> Pyruvate [internal] | several | - | ompF [b0929] or phoE [b0241] or ompC [b2215] | -
TO1100020 | Na+ [external] + Pyruvate [external] -> Pyruvate [internal] + Na+ [internal] | several | - | actP [b4067] | -
TI0000288 | D-Glucosamine phosphate [internal] -> D-Glucosamine phosphate [external] | several | - | ompF [b0929] | -
TR0000288 | D-Glucosamine phosphate [internal] <-> D-Glucosamine phosphate [external] | several | - | ompF [b0929] or phoE [b0241] or ompC [b2215] | -
TZ4900058 | Phosphoenolpyruvate [internal] + N-Acetyl-D-mannosamine [external] -> Pyruvate [internal] + N-Acetylmannosamine 6-phosphate [internal] | several | - | manX [b1817] and manY [b1818] and manZ [b1819] and ptsH [b2415] and ptsI [b2416] | -
TI0000095 | Glycerone-phosphate [internal] -> Glycerone-phosphate [external] | several | - | ompF [b0929] | -
TR0000095 | Glycerone-phosphate [internal] <-> Glycerone-phosphate [external] | several | - | ompF [b0929] or phoE [b0241] or ompC [b2215] | -
TI2000043 | UDP-galactose [internal] + H+ [external] -> H+ [internal] + UDP-galactose [external] | several | - | setA [b0070] | -
TZ4900040 | Phosphoenolpyruvate [internal] + 2-Deoxy-D-glucose [external] -> 2-Deoxy-D-glucose 6-phosphate [internal] + Pyruvate [internal] | several | - | (manX [b1817] and manY [b1818] and manZ [b1819] and ptsH [b2415] and ptsI [b2416]) or (ptsG [b1101] and ptsH [b2415] and ptsI [b2416]) | -
TZ4900041 | D-Mannose [external] + Phosphoenolpyruvate [internal] -> Pyruvate [internal] + D-mannose-6-phosphate [internal] | several | - | (manX [b1817] and manY [b1818] and manZ [b1819] and ptsH [b2415] and ptsI [b2416]) or (ptsG [b1101] and ptsH [b2415] and ptsI [b2416]) | -
TR2900121 | Phosphate [external] + D-mannose-6-phosphate [internal] <-> Phosphate [internal] + D-mannose-6-phosphate [external] | several | - | uhpT [b3666] | -
TZ4900043 | Phosphoenolpyruvate [internal] + 2-Deoxy-D-glucose [external] -> 2-Deoxy-D-glucose 6-phosphate [internal] + Pyruvate [internal] | several | - | manX [b1817] and manY [b1818] and manZ [b1819] and ptsH [b2415] and ptsI [b2416] | -
TO3000360 | ATP [internal] + H2O [internal] + Riboflavin [external] -> Riboflavin [internal] + H+ [internal] + ADP [internal] + Phosphate [internal] | several | - | btuC [b1711] and btuF [b0158] and btuD [b1709] | -
TR1900004 | 3 Na+ [external] + Phosphate [external] <-> 3 Na+ [internal] + Phosphate [internal] | several | - | yjbB [b4020] | -
TZ4900049 | N-Acetyl-D-glucosamine [external] + Phosphoenolpyruvate [internal] -> N-Acetyl-D-glucosamine 6-phosphate [internal] + Pyruvate [internal] | several | - | (manX [b1817] and manY [b1818] and manZ [b1819] and ptsH [b2415] and ptsI [b2416]) or (nagE [b0679] and ptsH [b2415] and ptsI [b2416]) | -
TI0000293 | N-Acetyl-D-glucosamine 6-phosphate [internal] -> N-Acetyl-D-glucosamine 6-phosphate [external] | several | - | ompF [b0929] | -
TR0000293 | N-Acetyl-D-glucosamine 6-phosphate [internal] <-> N-Acetyl-D-glucosamine 6-phosphate [external] | several | - | ompF [b0929] or phoE [b0241] or ompC [b2215] | -
TR0002799 | Methylisocitrate [internal] <-> Methylisocitrate [external] | several | - | ompF [b0929] or phoE [b0241] or ompC [b2215] | -
TR0000136 | 4-Hydroxybenzoate [internal] <-> 4-Hydroxybenzoate [external] | several | - | ompF [b0929] or phoE [b0241] or ompC [b2215] | -
TR2000136 | 4-Hydroxybenzoate [internal] + H+ [external] <-> H+ [internal] + 4-Hydroxybenzoate [external] | several | - | aaeB [b3240] or aaeA [b3241] or ydhJ [b1644] | -
TZ2900085 | 2 H2O [internal] + H+ [external] -> H+ [internal] + 2 H2O [external] | several | - | clcA [b0155] | -
TR0002371 | D-Tagatose 1,6-biphosphate [internal] <-> D-Tagatose 1,6-biphosphate [external] | several | - | ompF [b0929] or phoE [b0241] or ompC [b2215] | -
TI0015582 | Undecaprenyl-diphospho N-acetylglucosamine-N-acetylmannosaminuronate-N-acetamido-4,6-dideoxy-D-galactose [internal] -> Undecaprenyl-diphospho N-acetylglucosamine-N-acetylmannosaminuronate-N-acetamido-4,6-dideoxy-D-galactose [external] | several | - | wzxE [b3792] | -
TR0002361 | 4-Hydroxyphenylacetaldehyde [internal] <-> 4-Hydroxyphenylacetaldehyde [external] | several | - | ompF [b0929] or phoE [b0241] or ompC [b2215] | -
TO3001250 | Cbl [external] + ATP [internal] + H2O [internal] -> H+ [internal] + ADP [internal] + Phosphate [internal] + Cbl [internal] | several | - | btuC [b1711] and btuF [b0158] and btuD [b1709] | -
TR1100139 | Na+ [external] + Glycolate [external] <-> Glycolate [internal] + Na+ [internal] | several | - | actP [b4067] | -
TR1000139 | Glycolate [external] + H+ [external] <-> H+ [internal] + Glycolate [internal] | several | - | actP [b4067] | -
TO3000795 | ATP [internal] + L-Methionine S-oxide [external] + H2O [internal] -> H+ [internal] + Phosphate [internal] + ADP [internal] + L-Methionine S-oxide [internal] | several | - | metN [b0199] and metI [b0198] and metQ [b0197] | -
TO1026527 | 4-aminobenzoyl-glutamate [external] + H+ [external] -> 4-aminobenzoyl-glutamate [internal] + H+ [internal] | several | - | abgT [b1336] | -
TO0000142 | Acetoacetate [external] -> Acetoacetate [internal] | several | - | atoE [b2223] | -
TI0000012 | PPi [internal] -> PPi [external] | several | - | mscL [b3291] or mscS [b2924] or ompF [b0929] or mscM [b4159] or mscK [b0465] | -
TI0000013 | NH3 [internal] -> NH3 [external] | several | - | mscL [b3291] or mscS [b2924] or ompF [b0929] or amtB [b0451] or mscM [b4159] or mscK [b0465] | -
TI0000015 | FAD [internal] -> FAD [external] | several | - | yeeO [b1985] | -
TI0015549 | phospho-heptosyl-heptosyl-kdo2-lipidA [internal] -> phospho-heptosyl-heptosyl-kdo2-lipidA [external] | several | - | yjbH [b4029] or yghQ [b2983] or lptD [b0054] or gfcD [b0984] | -
TO1000396 | L-Rhamnose [external] + H+ [external] -> H+ [internal] + L-Rhamnose [internal] | several | - | yihP [b3877] | -
TO1000397 | L-Ribulose [external] + H+ [external] -> H+ [internal] + L-Ribulose [internal] | several | - | yihP [b3877] | -
TI0000009 | Phosphate [internal] -> Phosphate [external] | several | - | mscL [b3291] or mscS [b2924] or ompF [b0929] or mscM [b4159] or mscK [b0465] | -
TI0015550 | phospho-heptosyl-phospho-heptosyl-heptosyl-kdo2-lipidA [internal] -> phospho-heptosyl-phospho-heptosyl-heptosyl-kdo2-lipidA [external] | several | - | yjbH [b4029] or yghQ [b2983] or lptD [b0054] or gfcD [b0984] | -
TI0000001 | H2O [internal] -> H2O [external] | several | - | mscL [b3291] or mscS [b2924] or ompF [b0929] or mscM [b4159] or mscK [b0465] | -
TO1000383 | Shikimate [external] + H+ [external] -> H+ [internal] + Shikimate [internal] | several | - | proP [b4111] or ydfJ [b1543] or shiA [b1981] | -
TO1100082 | Na+ [external] + D-Fructose [external] -> Na+ [internal] + D-Fructose [internal] | several | - | xylE [b4031] or yihP [b3877] or yidK [b3679] | -
TI0003585 | KDO-lipid IV(A) [internal] -> KDO-lipid IV(A) [external] | several | - | yjbH [b4029] or yghQ [b2983] or lptD [b0054] or gfcD [b0984] | -
TI0003586 | kdo2-lipid iva [internal] -> kdo2-lipid iva [external] | several | - | yjbH [b4029] or yghQ [b2983] or lptD [b0054] or gfcD [b0984] | -
TI0003587 | kdo2-lipid a [internal] -> kdo2-lipid a [external] | several | - | yjbH [b4029] or yghQ [b2983] or lptD [b0054] or gfcD [b0984] | -
TI0000071 | Acetaldehyde [internal] -> Acetaldehyde [external] | several | - | ompF [b0929] | -
TR0000071 | Acetaldehyde [internal] <-> Acetaldehyde [external] | several | - | ompF [b0929] or phoE [b0241] or ompC [b2215] | -
TO1002511 | Bis(5'-adenosyl) pentaphosphate [external] + H+ [external] -> Bis(5'-adenosyl) pentaphosphate [internal] + H+ [internal] | several | - | nupX [b2161] or nupC [b2393] | -
TI0000067 | H+ [internal] -> H+ [external] | several | - | mscL [b3291] or mscS [b2924] or ompF [b0929] or mscM [b4159] or mscK [b0465] | -
TO0000104 | BIOT [external] -> BIOT [internal] | several | - | yhhQ [b3471] or bioP [b3827] | -
TI0000061 | Phosphoenolpyruvate [internal] -> Phosphoenolpyruvate [external] | several | - | ompF [b0929] | -
TR0000061 | Phosphoenolpyruvate [internal] <-> Phosphoenolpyruvate [external] | several | - | ompF [b0929] or phoE [b0241] or ompC [b2215] | -
TI0000055 | Formaldehyde [internal] -> Formaldehyde [external] | several | - | ompF [b0929] | -
TR0000055 | Formaldehyde [internal] <-> Formaldehyde [external] | several | - | ompF [b0929] or phoE [b0241] or ompC [b2215] | -
TI3000004 | ATP [internal] + NH3 [internal] + H2O [internal] -> H+ [internal] + Phosphate [internal] + ADP [internal] + NH3 [external] | several | - | ybbP [b0496] and ybbA [b0495] | -
TO3000331 | ATP [internal] + H2O [internal] + BIOT [external] -> H+ [internal] + ADP [internal] + Phosphate [internal] + BIOT [internal] | several | - | btuC [b1711] and btuF [b0158] and btuD [b1709] | -
TI0000050 | FMN [internal] -> FMN [external] | several | - | yeeO [b1985] | -
TO3000327 | ATP [internal] + L-Rhamnulose [external] + H2O [internal] -> H+ [internal] + Phosphate [internal] + ADP [internal] + L-Rhamnulose [internal] | several | - | (ytfT [b4230] and ytfR [b4485] and yjfF [b4231] and ytfQ [b4227]) or (yphE [b2547] and yphF [b2548] and yphD [b2546]) | -
TI3000010 | H+ [internal] + ATP [internal] + H2O [internal] -> ADP [internal] + Phosphate [internal] + 2 H+ [external] | several | - | ybbP [b0496] and ybbA [b0495] | -
TI0000047 | Formate [internal] -> Formate [external] | several | - | ompF [b0929] | -
TR0000047 | Formate [internal] <-> Formate [external] | several | - | focB [b2492] or ompF [b0929] or phoE [b0241] or ompC [b2215] | -
TR2000047 | Formate [internal] + H+ [external] <-> H+ [internal] + Formate [external] | several | - | focA [b0904] | -
TZ6900050 | 2 H+ [internal] + Menaquinone 8 [internal] + Formate [external] -> Menaquinol 8 [internal] + CO2 [external] + H+ [external] | several | - | fdnI [b1476] and fdnG [b1474] and fdnH [b1475] | -
TI6900032 | 2 Menaquinol 8 [internal] + 8 H+ [internal] + O2 [internal] -> 2 Menaquinone 8 [internal] + 2 H2O [internal] + 8 H+ [external] | several | - | cyoD [b0429] and cyoC [b0430] and cyoA [b0432] and cyoB [b0431] | -
TI6900007 | NADH [internal] + 5 H+ [internal] + Menaquinone 8 [internal] -> NAD [internal] + 4 H+ [external] + Menaquinol 8 [external] | several | - | nuoH [b2282] and nuoG [b2283] and nuoF [b2284] and nuoE [b2285] and nuoJ [b2280] and nuoI [b2281] and nuoK [b2279] and nuoC [b2286] and nuoN [b2276] and nuoB [b2287] and nuoA [b2288] and nuoM [b2277] and nuoL [b2278] | -
TZ6900016 | 2 H+ [internal] + Menaquinol 8 [external] + Nitrate [internal] -> Nitrite [internal] + H2O [internal] + 2 H+ [external] + Menaquinone 8 [external] | several | - | (torZ [b1872] and torY [b1873]) or (narI [b1227] and narG [b1224] and narH [b1225]) or (ynfH [b1590] and ynfE [b1587] and ynfF [b1588] and ynfG [b1589]) or (fdnI [b1476] and fdnG [b1474] and fdnH [b1475]) or (narV [b1465] and narY [b1467] and narZ [b1468]) or (ynfE [b1587] and ydhU [b1670] and ydhX [b1671]) or (torD [b0998] and torA [b0997] and torC [b0996]) or (dmsC [b0896] and dmsB [b0895] and dmsA [b0894]) | -
TI2000075 | Nitrite [internal] + H+ [external] -> Nitrite [external] + H+ [internal] | several | - | narU [b1469] | -
TO0000075 | Nitrite [external] -> Nitrite [internal] | several | - | mscL [b3291] or ompF [b0929] or phoE [b0241] or ompC [b2215] or yicG [b3646] or lamB [b4036] or nanC [b4311] or yadS [b0157] or nirC [b3367] | -
TZ2900088 | 2 Nitrite [internal] + H+ [external] -> 2 Nitrite [external] + H+ [internal] | several | - | clcA [b0155] | -
TO1100075 | Nitrite [external] + Na+ [external] -> Nitrite [internal] + Na+ [internal] | several | - | (narU [b1469] and narK [b1223]) or yfbS [b2292] | -
TI0000075 | Nitrite [internal] -> Nitrite [external] | several | - | mscL [b3291] or mscS [b2924] or ompF [b0929] or mscM [b4159] or mscK [b0465] or nirC [b3367] | -
TR0000075 | Nitrite [internal] <-> Nitrite [external] | several | - | hscA [b2526] or ompA [b0957] or yneE [b1520] or ompF [b0929] or phoE [b0241] or yfdC [b2347] or ompC [b2215] or dnaK [b0014] | -
TO1000075 | Nitrite [external] + H+ [external] -> H+ [internal] + Nitrite [internal] | several | - | (narU [b1469] and narK [b1223]) or yfbS [b2292] | -
TI1100075 | Nitrite [internal] + Na+ [internal] -> Nitrite [external] + Na+ [external] | several | - | narU [b1469] and narK [b1223] | -
TO2903037 | Nitrite [external] + Nitrate [internal] -> Nitrite [internal] + Nitrate [external] | several | - | narU [b1469] | -
TI1000075 | H+ [internal] + Nitrite [internal] -> Nitrite [external] + H+ [external] | several | - | narU [b1469] and narK [b1223] | -
TI2903794 | Nitrite [internal] + Nitrate [external] -> Nitrite [external] + Nitrate [internal] | several | - | narU [b1469] | -
TZ2900090 | H+ [external] + 2 Nitrate [internal] -> H+ [internal] + 2 Nitrate [external] | several | - | clcA [b0155] | -
TO1100209 | Na+ [external] + Nitrate [external] -> Na+ [internal] + Nitrate [internal] | several | - | (narU [b1469] and narK [b1223]) or yfbS [b2292] | -
TI1000209 | H+ [internal] + Nitrate [internal] -> Nitrate [external] + H+ [external] | several | - | narU [b1469] and narK [b1223] | -
TR0000209 | Nitrate [internal] <-> Nitrate [external] | several | - | hscA [b2526] or ompA [b0957] or yneE [b1520] or ompF [b0929] or phoE [b0241] or ompC [b2215] or dnaK [b0014] | -
TO0000209 | Nitrate [external] -> Nitrate [internal] | several | - | mscL [b3291] or ompF [b0929] or phoE [b0241] or ompC [b2215] or yicG [b3646] or lamB [b4036] or nanC [b4311] or yadS [b0157] or nirC [b3367] | -
TI0000209 | Nitrate [internal] -> Nitrate [external] | several | - | mscL [b3291] or mscS [b2924] or ompF [b0929] or mscM [b4159] or mscK [b0465] | -
TO1000209 | H+ [external] + Nitrate [external] -> H+ [internal] + Nitrate [internal] | several | - | (narU [b1469] and narK [b1223]) or yfbS [b2292] | -
TI6900118 | Menaquinol 8 [internal] + 2 H+ [internal] + Nitrate [internal] -> Menaquinone 8 [internal] + Nitrite [internal] + H2O [internal] + 2 H+ [external] | several | - | (narI [b1227] and narG [b1224] and narH [b1225]) or (narV [b1465] and narY [b1467] and narZ [b1468]) | -
TR2015500 | Menaquinone 8 [internal] + H+ [external] <-> H+ [internal] + Menaquinone 8 [external] | several | - | kefC [b0047] and kefF [b0046] | -
TO3001941 | ATP [internal] + H2O [internal] + Menaquinone 8 [external] -> H+ [internal] + Menaquinone 8 [internal] + ADP [internal] + Phosphate [internal] | several | - | btuC [b1711] and btuF [b0158] and btuD [b1709] | -
TZ6900041 | Formate [internal] + 2 H+ [external] + Menaquinone 8 [external] -> H+ [internal] + CO2 [internal] + Menaquinol 8 [external] | several | - | (torZ [b1872] and torY [b1873]) or (narI [b1227] and narG [b1224] and narH [b1225]) or (ynfH [b1590] and ynfE [b1587] and ynfF [b1588] and ynfG [b1589]) or (fdnI [b1476] and fdnG [b1474] and fdnH [b1475]) or (narV [b1465] and narY [b1467] and narZ [b1468]) or (ynfE [b1587] and ydhU [b1670] and ydhX [b1671]) or (torD [b0998] and torA [b0997] and torC [b0996]) or (dmsC [b0896] and dmsB [b0895] and dmsA [b0894]) | -
TI6900113 | 2 H+ [internal] + Ubiquinol-8 [internal] + Nitrate [internal] -> Nitrite [internal] + H2O [internal] + 2 H+ [external] + Ubiquinone-8 [internal] | several | - | narI [b1227] and narG [b1224] and narH [b1225] | -
TZ6900009 | 2 H+ [internal] + Ubiquinol-8 [external] + Nitrate [internal] -> Nitrite [internal] + H2O [internal] + 2 H+ [external] + Ubiquinone-8 [external] | several | - | (torZ [b1872] and torY [b1873]) or (narI [b1227] and narG [b1224] and narH [b1225]) or (ynfH [b1590] and ynfE [b1587] and ynfF [b1588] and ynfG [b1589]) or (fdnI [b1476] and fdnG [b1474] and fdnH [b1475]) or (narV [b1465] and narY [b1467] and narZ [b1468]) or (ynfE [b1587] and ydhU [b1670] and ydhX [b1671]) or (torD [b0998] and torA [b0997] and torC [b0996]) or (dmsC [b0896] and dmsB [b0895] and dmsA [b0894]) | -
TI1100209 | Na+ [internal] + Nitrate [internal] -> Na+ [external] + Nitrate [external] | several | - | narU [b1469] and narK [b1223] | -
TO3000325 | ATP [internal] + L-Rhamnose [external] + H2O [internal] -> H+ [internal] + ADP [internal] + Phosphate [internal] + L-Rhamnose [internal] | several | - | (ytfT [b4230] and ytfR [b4485] and yjfF [b4231] and ytfQ [b4227]) or (yphE [b2547] and yphF [b2548] and yphD [b2546]) | -
TO3000318 | ATP [internal] + D-Ribose [external] + H2O [internal] -> H+ [internal] + Phosphate [internal] + ADP [internal] + D-Ribose [internal] | several | - | (ytfT [b4230] and ytfR [b4485] and yjfF [b4231] and ytfQ [b4227]) or (yphE [b2547] and yphF [b2548] and yphD [b2546]) | -
TI0015520 | O16 antigen undecaprenyl diphosphate [internal] -> O16 antigen undecaprenyl diphosphate [external] | several | - | rfbX [b2037] | -
TO1100259 | Na+ [external] + D-Lyxulose [external] -> D-Lyxulose [internal] + Na+ [internal] | several | - | yihP [b3877] or yidK [b3679] | -
TO0015495 | Maltopentaose [external] -> Maltopentaose [internal] | several | - | lamB [b4036] or nanC [b4311] | -
TO1100258 | D-Ribulose [external] + Na+ [external] -> D-Ribulose [internal] + Na+ [internal] | several | - | yihP [b3877] or yidK [b3679] | -
TO1000412 | Deoxyuridine [external] + H+ [external] -> Deoxyuridine [internal] + H+ [internal] | several | - | nupX [b2161] or nupC [b2393] | -
TR1000412 | H+ [internal] + Deoxyuridine [external] <-> Deoxyuridine [internal] + H+ [external] | several | - | nupC [b2393] | -
TR0000412 | Deoxyuridine [external] <-> Deoxyuridine [internal] | several | - | yfeN [b2408] | -
TR1100412 | Na+ [external] + Deoxyuridine [external] <-> Deoxyuridine [internal] + Na+ [internal] | several | - | nupC [b2393] | -
TO1100261 | Na+ [external] + L-Lyxulose [external] -> Na+ [internal] + L-Lyxulose [internal] | several | - | yihP [b3877] or yidK [b3679] | -
TI2000831 | L-Rhamnulose 1-phosphate [internal] + H+ [external] -> H+ [internal] + L-Rhamnulose 1-phosphate [external] | several | - | glpT [b2240] or uhpC [b3667] | -
TO1100232 | Neu5Ac [external] + Na+ [external] -> Na+ [internal] + Neu5Ac [internal] | several | - | yihP [b3877] or yidK [b3679] | -
TR1100232 | Neu5Ac [external] + Na+ [external] <-> Na+ [internal] + Neu5Ac [internal] | several | - | nanX [b4279] or nanT [b3224] | -
TR1000232 | Neu5Ac [external] + H+ [external] <-> H+ [internal] + Neu5Ac [internal] | several | - | nanX [b4279] or nanT [b3224] | -
TO1000438 | Deoxyadenosine [external] + H+ [external] -> H+ [internal] + Deoxyadenosine [internal] | several | - | nupX [b2161] or nupC [b2393] | -
TR0000438 | Deoxyadenosine [external] <-> Deoxyadenosine [internal] | several | - | yfeN [b2408] | -
TR1000438 | H+ [internal] + Deoxyadenosine [external] <-> Deoxyadenosine [internal] + H+ [external] | several | - | nupC [b2393] | -
TR1100438 | Na+ [external] + Deoxyadenosine [external] <-> Deoxyadenosine [internal] + Na+ [internal] | several | - | nupC [b2393] | -
TO1100249 | Na+ [external] + Uridine [external] -> Na+ [internal] + Uridine [internal] | several | - | nupX [b2161] | -
TR1100249 | Na+ [external] + Uridine [external] <-> Na+ [internal] + Uridine [internal] | several | - | nupC [b2393] | -
TR1000249 | H+ [internal] + Uridine [external] <-> Uridine [internal] + H+ [external] | several | - | nupC [b2393] | -
TR0000249 | Uridine [external] <-> Uridine [internal] | several | - | yfeN [b2408] | -
TR1000009 | Phosphate [external] + H+ [external] <-> H+ [internal] + Phosphate [internal] | several | - | yjbB [b4020] or pitA [b3493] or pitB [b2987] | -
TO1001757 | N-Acetylmuramate [external] + H+ [external] -> H+ [internal] + N-Acetylmuramate [internal] | several | - | yihP [b3877] | -
TO3001840 | butanesulfonate [external] + ATP [internal] + H2O [internal] -> H+ [internal] + butanesulfonate [internal] + Phosphate [internal] + ADP [internal] | several | - | ssuB [b0933] and ssuA [b0936] and ssuC [b0934] | -
TO3001839 | ATP [internal] + H2O [internal] + Sulfoacetate [external] -> Sulfoacetate [internal] + H+ [internal] + ADP [internal] + Phosphate [internal] | several | - | ssuB [b0933] and ssuA [b0936] and ssuC [b0934] | -
TI0000349 | Sedoheptulose 1,7-bisphosphate [internal] -> Sedoheptulose 1,7-bisphosphate [external] | several | - | ompF [b0929] | -
TR0000349 | Sedoheptulose 1,7-bisphosphate [internal] <-> Sedoheptulose 1,7-bisphosphate [external] | several | - | ompF [b0929] or phoE [b0241] or ompC [b2215] | -
TO3001833 | ATP [internal] + ethanesulfonate [external] + H2O [internal] -> H+ [internal] + Phosphate [internal] + ADP [internal] + ethanesulfonate [internal] | several | - | ssuB [b0933] and ssuA [b0936] and ssuC [b0934] | -
TO3001832 | ATP [internal] + H2O [internal] + methanesulfonate [external] -> H+ [internal] + methanesulfonate [internal] + ADP [internal] + Phosphate [internal] | several | - | ssuB [b0933] and ssuA [b0936] and ssuC [b0934] | -
TO3001831 | ATP [internal] + Isethionate [external] + H2O [internal] -> H+ [internal] + Phosphate [internal] + ADP [internal] + Isethionate [internal] | several | - | ssuB [b0933] and ssuA [b0936] and ssuC [b0934] | -
TI0000333 | (E)-Cinnamate [internal] -> (E)-Cinnamate [external] | several | - | ompF [b0929] | -
TR0000333 | (E)-Cinnamate [internal] <-> (E)-Cinnamate [external] | several | - | ompF [b0929] or phoE [b0241] or ompC [b2215] | -
TI0000334 | L-Lactaldehyde [internal] -> L-Lactaldehyde [external] | several | - | ompF [b0929] | -
TR0000334 | L-Lactaldehyde [internal] <-> L-Lactaldehyde [external] | several | - | ompF [b0929] or phoE [b0241] or ompC [b2215] | -
TR1100277 | Na+ [external] + Deoxyguanosine [external] <-> Deoxyguanosine [internal] + Na+ [internal] | several | - | nupC [b2393] | -
TR1000277 | H+ [internal] + Deoxyguanosine [external] <-> Deoxyguanosine [internal] + H+ [external] | several | - | nupC [b2393] | -
TR0000277 | Deoxyguanosine [external] <-> Deoxyguanosine [internal] | several | - | yfeN [b2408] | -
TO1100277 | Na+ [external] + Deoxyguanosine [external] -> Deoxyguanosine [internal] + Na+ [internal] | several | - | nupX [b2161] | -
TO1100276 | GLUM [external] + Na+ [external] -> Na+ [internal] + GLUM [internal] | several | - | yihP [b3877] or yidK [b3679] | -
TO1000875 | H+ [external] + KDO [external] -> H+ [internal] + KDO [internal] | several | - | ygbN [b2740] | -
TI0008288 | 2-phospho-4--cytidine5-diphospho-2-C-methyl-D-erythritol [internal] -> 2-phospho-4--cytidine5-diphospho-2-C-methyl-D-erythritol [external] | several | - | ompF [b0929] | -
TR0008288 | 2-phospho-4--cytidine5-diphospho-2-C-methyl-D-erythritol [internal] <-> 2-phospho-4--cytidine5-diphospho-2-C-methyl-D-erythritol [external] | several | - | ompF [b0929] or phoE [b0241] or ompC [b2215] | -
TO1100280 | D-Galacturonate [external] + Na+ [external] -> D-Galacturonate [internal] + Na+ [internal] | several | - | exuT [b3093] | -
TO1100654 | Na+ [external] + Deoxycytidine [external] -> Na+ [internal] + Deoxycytidine [internal] | several | - | nupX [b2161] | -
TR1100654 | Na+ [external] + Deoxycytidine [external] <-> Na+ [internal] + Deoxycytidine [internal] | several | - | nupC [b2393] | -
TR1000654 | H+ [internal] + Deoxycytidine [external] <-> Deoxycytidine [internal] + H+ [external] | several | - | nupC [b2393] | -
TR0000654 | Deoxycytidine [external] <-> Deoxycytidine [internal] | several | - | yfeN [b2408] | -
TI6900002 | NADH [internal] + 5 H+ [internal] + Ubiquinone-8 [internal] -> NAD [internal] + 4 H+ [external] + Ubiquinol-8 [internal] | several | - | (nuoH [b2282] and nuoG [b2283] and nuoF [b2284] and nuoE [b2285] and nuoJ [b2280] and nuoI [b2281] and nuoK [b2279] and nuoC [b2286] and nuoN [b2276] and nuoB [b2287] and nuoA [b2288] and nuoM [b2277] and nuoL [b2278]) or (hycG [b2719] and hycC [b2723] and hycB [b2724] and hycF [b2720] and hycE [b2721] and hycD [b2722] and fdhF [b4079]) or (hyfA [b2481] and hyfB [b2482] and hyfC [b2483] and hyfH [b2488] and hyfI [b2489] and hyfD [b2484] and hyfE [b2485] and hyfF [b2486] and hyfG [b2487]) | -
TO1900000 | Na+ [external] + H+ [external] -> H+ [internal] + Na+ [internal] | several | - | narK [b1223] | -
TO1900008 | H+ [external] + K+ [external] -> H+ [internal] + K+ [internal] | several | - | (trkH [b3849] and trkA [b3290]) or ydfJ [b1543] or trkG [b1363] | -
TO1900009 | Na+ [external] + K+ [external] -> Na+ [internal] + K+ [internal] | several | - | ydfJ [b1543] | -
TI6900025 | 8 H+ [internal] + O2 [internal] + 2 Ubiquinol-8 [internal] -> 2 H2O [internal] + 8 H+ [external] + 2 Ubiquinone-8 [internal] | several | - | cyoD [b0429] and cyoC [b0430] and cyoA [b0432] and cyoB [b0431] | -

Subsystem: Transport